Fatty acid biosynthesis in Lactobacillus delbrueckii
Subsystem of Lactobacillus delbrueckii ZN7a-9 (Tjmoutinho/Lactobacillus), a genome-scale metabolic model of Lactobacillus delbrueckii. It holds 18 reactions and 4 genes.
The model file names no subsystems; reactions are grouped by the subsystem or pathway that their identifiers have in BiGG, VMH, KEGG or MetaCyc, so a group may be only a fragment of its pathway.

reaction | equation | compartment | EC | gene rule | PMID
Dodecanoyl-[acyl-carrier protein]:malonyl-CoA C-acyltransferase(decarboxylating, oxoacyl- and enoyl-reducing) | NADH + 2 H+ + (2E)-Dodecenoyl-[acp] -> NAD + Dodecanoyl-ACP | cytosol | 1.3.1.9, 2.3.1.86 | 1217420_._3_._peg_._295 | -
dodecanoyl-[acyl-carrier-protein]:malonyl-[acyl-carrier-protein] C-acyltransferase (decarboxylating) | Dodecanoyl-ACP + Malonyl-acyl-carrierprotein- -> CO2 + 3-oxotetradecanoyl-acp + ACP | cytosol | 2.3.1.179, 2.3.1.180, 2.3.1.41 | 1217420_._3_._peg_._301 and 1217420_._3_._peg_._305 | -
[Acyl-carrier-protein] acetyltransferase | CoA + H+ + hexadecanoyl-acp <-> Palmitoyl-CoA + ACP | cytosol | - | 1217420_._3_._peg_._303 | -
Malonyl-CoA:[acyl-carrier-protein] S-malonyltransferase | H+ + Malonyl-CoA + ACP <-> CoA + Malonyl-acyl-carrierprotein- | cytosol | 2.3.1.39, 2.3.1.85, 2.3.1.86 | 1217420_._3_._peg_._303 | -
butyryl-[acyl-carrier protein]:malonyl-[acyl-carrier-protein] C-acyltransferase (decarboxylating) | Butyryl-ACP + Malonyl-acyl-carrierprotein- -> CO2 + 3-Oxohexanoyl-[acp] + ACP | cytosol | 2.3.1.179, 2.3.1.180, 2.3.1.41 | 1217420_._3_._peg_._301 and 1217420_._3_._peg_._305 | -
acetyl-CoA:[acyl-carrier-protein] S-acetyltransferase | Acetyl-CoA + ACP <-> CoA + Acetyl-ACP | cytosol | 2.3.1.179, 2.3.1.180, 2.3.1.38 | 1217420_._3_._peg_._301 and 1217420_._3_._peg_._305 | -
Acyl-[acyl-carrier-protein]:malonyl-[acyl-carrier-protein] C-acyltransferase (decarboxylating) | Malonyl-acyl-carrierprotein- + Acetyl-ACP -> CO2 + Acetoacetyl-ACP + ACP | cytosol | 2.3.1.179, 2.3.1.180, 2.3.1.41 | 1217420_._3_._peg_._301 and 1217420_._3_._peg_._305 | -
hexanoyl-[acyl-carrier protein]:malonyl-[acyl-carrier-protein] C-acyltransferase (decarboxylating) | H+ + Hexanoyl-ACP + Malonyl-acyl-carrierprotein- -> CO2 + 3-oxooctanoyl-acp + ACP | cytosol | 2.3.1.179, 2.3.1.180, 2.3.1.41 | 1217420_._3_._peg_._301 and 1217420_._3_._peg_._305 | -
Decanoyl-[acyl-carrier protein]:malonyl-[acyl-carrier-protein] C-acyltransferase (decarboxylating) | Decanoyl-ACP + Malonyl-acyl-carrierprotein- -> CO2 + 3-oxododecanoyl-acp + ACP | cytosol | 2.3.1.179, 2.3.1.180, 2.3.1.41 | 1217420_._3_._peg_._301 and 1217420_._3_._peg_._305 | -
Tetradecanoyl-[acyl-carrier protein]:malonyl-[acyl-carrier-protein] C-acyltransferase (decarboxylating) | Myristoyl-ACP + Malonyl-acyl-carrierprotein- -> CO2 + 3-oxohexadecanoyl-acp + ACP | cytosol | 2.3.1.179, 2.3.1.180, 2.3.1.41 | 1217420_._3_._peg_._301 and 1217420_._3_._peg_._305 | -
Octanoyl-[acyl-carrier protein]:malonyl-[acyl-carrier-protein] C-acyltransferase (decarboxylating) | Octanoyl-ACP + Malonyl-acyl-carrierprotein- -> CO2 + 3-oxodecanoyl-acp + ACP | cytosol | 2.3.1.179, 2.3.1.180, 2.3.1.41 | 1217420_._3_._peg_._301 and 1217420_._3_._peg_._305 | -
Decanoyl-[acyl-carrier protein]:malonyl-CoA C-acyltransferase(decarboxylating, oxoacyl- and enoyl-reducing) | NADH + 2 H+ + (2E)-Decenoyl-[acp] -> NAD + Decanoyl-ACP | cytosol | 1.3.1.9, 2.3.1.86 | 1217420_._3_._peg_._295 | -
Butyryl-[acyl-carrier protein]:malonyl-CoA C-acyltransferase(decarboxylating, oxoacyl- and enoyl-reducing) | NADH + 2 H+ + But-2-enoyl-[acyl-carrier protein] -> NAD + Butyryl-ACP | cytosol | 1.3.1.9, 2.3.1.86 | 1217420_._3_._peg_._295 | -
rxn07579 | NADH + H+ + (2E)-Octadecenoyl-[acp] <-> NAD + Stearoyl-[acyl-carrier protein] | cytosol | 1.3.1.-, 1.3.1.9 | 1217420_._3_._peg_._295 | -
Octanoyl-[acyl-carrier protein]:malonyl-CoA C-acyltransferase(decarboxylating, oxoacyl- and enoyl-reducing) | NADH + H+ + (2E)-Octenoyl-[acp] -> NAD + Octanoyl-ACP | cytosol | 1.3.1.9, 2.3.1.86 | 1217420_._3_._peg_._295 | -
Hexadecanoyl-[acyl-carrier protein]:malonyl-CoA C-acyltransferase(decarboxylating, oxoacyl- and enoyl-reducing) | NADH + H+ + (2E)-Hexadecenoyl-[acp] -> NAD + hexadecanoyl-acp | cytosol | 1.3.1.9, 2.3.1.86 | 1217420_._3_._peg_._295 | -
Tetradecanoyl-[acyl-carrier protein]:malonyl-CoA C-acyltransferase(decarboxylating, oxoacyl- and enoyl-reducing) | NADH + 2 H+ + (2E)-Tetradecenoyl-[acp] -> NAD + Myristoyl-ACP | cytosol | 1.3.1.9, 2.3.1.86 | 1217420_._3_._peg_._295 | -
Hexanoyl-[acyl-carrier protein]:malonyl-CoA C-acyltransferase(decarboxylating, oxoacyl- and enoyl-reducing) | NADH + H+ + (2E)-Hexenoyl-[acp] -> NAD + Hexanoyl-ACP | cytosol | 1.3.1.9, 2.3.1.86 | 1217420_._3_._peg_._295 | -